Pathway: 2-Oxocarboxylic acid metabolism - Actinocatenispora sera
KEGG pathway aser01210
Organism: Actinocatenispora sera (Prokaryotes > Bacteria > Actinomycetota > Actinocatenispora)
Projected from a reference pathway through KEGG orthologs, so not all of it need apply to this organism.
Class: Pathway map

2-Oxocarboxylic acids, also called 2-oxo acids and alpha-keto acids, are the most elementary set of metabolites that includes pyruvate (2-oxopropanoate), 2-oxobutanoate, oxaloacetate (2-oxosuccinate) and 2-oxoglutarate. This diagram illustrates the architecture of chain extension and modification reaction modules for 2-oxocarboxylic acids. The chain extension module RM001 is a tricarboxylic pathway where acetyl-CoA derived carbon is used to extend the chain length by one. The chain modification modules RM002 (including RM032) and RM033, together with a reductive amination step (RC00006 or RC00036), generate basic and branched-chain amino acids, respectively. The modification module RM030 is used in the biosynthesis of glucosinolates, a class of plant secondary metabolites, for conversion to oxime followed by addition of thio-glucose moiety. Furthermore, the chain extension from 2-oxoadipate to 2-oxosuberate is followed by coenzyme B biosynthesis in methonogenic archaea.

## Valine/isoleucine biosynthesis, pyruvate => valine / 2-oxobutanoate => isoleucine (module M00019, complete in this genome)
1) Pyruvate => (S)-2-Acetolactate. (S)-2-Acetolactate + CO2 <=> 2 Pyruvate (R00226, EC 2.2.1.6). Catalysed by acetolactate synthase I/II/III large subunit: ilvB_1 (Asera_00520), ilvB_2 (Asera_52870); acetolactate synthase I/III small subunit: ilvH (Asera_52860).
2) (S)-2-Acetolactate <=> 3-Hydroxy-3-methyl-2-oxobutanoic acid (R05071, EC 1.1.1.86). Catalysed by ketol-acid reductoisomerase: Asera_18690, ilvC (Asera_52850).
3) 3-Hydroxy-3-methyl-2-oxobutanoic acid => (R)-2,3-Dihydroxy-3-methylbutanoate. (R)-2,3-Dihydroxy-3-methylbutanoate + NADP+ <=> 3-Hydroxy-3-methyl-2-oxobutanoic acid + NADPH + H+ (R04440, EC 1.1.1.86). Catalysed by ketol-acid reductoisomerase: Asera_18690, ilvC.
- Alternative to steps 2-3: (S)-2-Acetolactate => (R)-2,3-Dihydroxy-3-methylbutanoate. (R)-2,3-Dihydroxy-3-methylbutanoate + NADP+ <=> (S)-2-Acetolactate + NADPH + H+ (R04439, EC 1.1.1.86). Catalysed by ketol-acid reductoisomerase: Asera_18690, ilvC.
4) (R)-2,3-Dihydroxy-3-methylbutanoate => 3-Methyl-2-oxobutanoic acid. (R)-2,3-Dihydroxy-3-methylbutanoate <=> 3-Methyl-2-oxobutanoic acid + H2O (R04441, EC 4.2.1.9). Catalysed by dihydroxy-acid dehydratase: Asera_27170, ilvD (Asera_52890).
5) 3-Methyl-2-oxobutanoic acid <=> L-Valine. L-Valine + 2-Oxoglutarate <=> 3-Methyl-2-oxobutanoic acid + L-Glutamate (R01214, EC 2.6.1.42). Catalysed by branched-chain amino acid aminotransferase: ilvE (Asera_52810).
6) New starting compound: 2-Oxobutanoate => (S)-2-Aceto-2-hydroxybutanoate. Pyruvate + 2-Oxobutanoate <=> (S)-2-Aceto-2-hydroxybutanoate + CO2 (R08648, EC 2.2.1.6). Catalysed by acetolactate synthase I/II/III large subunit: ilvB_1, ilvB_2; acetolactate synthase I/III small subunit: ilvH.
7) (S)-2-Aceto-2-hydroxybutanoate <=> (R)-3-Hydroxy-3-methyl-2-oxopentanoate (R05069, EC 1.1.1.86). Catalysed by ketol-acid reductoisomerase: Asera_18690, ilvC.
8) (R)-3-Hydroxy-3-methyl-2-oxopentanoate => (R)-2,3-Dihydroxy-3-methylpentanoate. (R)-2,3-Dihydroxy-3-methylpentanoate + NADP+ <=> (R)-3-Hydroxy-3-methyl-2-oxopentanoate + NADPH + H+ (R05068, EC 1.1.1.86). Catalysed by ketol-acid reductoisomerase: Asera_18690, ilvC.
9) (R)-2,3-Dihydroxy-3-methylpentanoate => (S)-3-Methyl-2-oxopentanoic acid. (R)-2,3-Dihydroxy-3-methylpentanoate <=> (S)-3-Methyl-2-oxopentanoic acid + H2O (R05070, EC 4.2.1.9). Catalysed by dihydroxy-acid dehydratase: Asera_27170, ilvD.
10) (S)-3-Methyl-2-oxopentanoic acid <=> L-Isoleucine. L-Isoleucine + 2-Oxoglutarate <=> (S)-3-Methyl-2-oxopentanoic acid + L-Glutamate (R02199, EC 2.6.1.42). Catalysed by branched-chain amino acid aminotransferase: ilvE.

## Citrate cycle, first carbon oxidation, oxaloacetate => 2-oxoglutarate (module M00010, complete in this genome)
1) Oxaloacetate + Acetyl-CoA => Citrate. Citrate + CoA <=> Acetyl-CoA + H2O + Oxaloacetate (R00351, EC 2.3.3.1). Catalysed by citrate synthase: Asera_01480, Asera_03710, gltA2 (Asera_48540).
2) Citrate => Isocitrate. Citrate <=> cis-Aconitate + H2O (R01325, EC 4.2.1.3). Catalysed by aconitate hydratase A / 2-methylisocitrate dehydratase: Asera_25650, Asera_40990. Then: Isocitrate <=> cis-Aconitate + H2O (R01900, EC 4.2.1.3). Catalysed by aconitate hydratase A / 2-methylisocitrate dehydratase: Asera_25650, Asera_40990. Alternatively: Citrate <=> Isocitrate (R01324, EC 4.2.1.3). Catalysed by aconitate hydratase A / 2-methylisocitrate dehydratase: Asera_25650, Asera_40990.
3) Isocitrate => 2-Oxoglutarate. Isocitrate + NADP+ <=> Oxalosuccinate + NADPH + H+ (R01899, EC 1.1.1.42). Catalysed by isocitrate dehydrogenase: icd (Asera_22750). Then: Oxalosuccinate <=> 2-Oxoglutarate + CO2 (R00268, EC 1.1.1.42). Catalysed by isocitrate dehydrogenase: icd. Alternatively: Isocitrate + NADP+ <=> 2-Oxoglutarate + CO2 + NADPH + H+ (R00267, EC 1.1.1.42). Catalysed by isocitrate dehydrogenase: icd.

## Ornithine biosynthesis, glutamate => ornithine (module M00028, complete in this genome)
1) L-Glutamate => N-Acetyl-L-glutamate. Acetyl-CoA + L-Glutamate <=> CoA + N-Acetyl-L-glutamate (R00259, EC 2.3.1.1). Catalysed by amino-acid N-acetyltransferase: Asera_51510; glutamate N-acetyltransferase / amino-acid N-acetyltransferase: argJ (Asera_43810); N-acetylglutamate synthase: Asera_23300.
2) N-Acetyl-L-glutamate => N-Acetyl-L-glutamate 5-phosphate. ATP + N-Acetyl-L-glutamate <=> ADP + N-Acetyl-L-glutamate 5-phosphate (R02649, EC 2.7.2.8). Catalysed by acetylglutamate kinase: argB (Asera_43820).
3) N-Acetyl-L-glutamate 5-phosphate => N-Acetyl-L-glutamate 5-semialdehyde. N-Acetyl-L-glutamate 5-semialdehyde + Orthophosphate + NADP+ <=> N-Acetyl-L-glutamate 5-phosphate + NADPH + H+ (R03443, EC 1.2.1.38). Catalysed by N-acetyl-gamma-glutamyl-phosphate reductase: argC (Asera_43800).
4) N-Acetyl-L-glutamate 5-semialdehyde => N-Acetylornithine. N-Acetylornithine + 2-Oxoglutarate <=> N-Acetyl-L-glutamate 5-semialdehyde + L-Glutamate (R02283, EC 2.6.1.11). Catalysed by acetylornithine/N-succinyldiaminopimelate aminotransferase: argD (Asera_43830).
5) N-Acetylornithine => L-Ornithine. N-Acetylornithine + L-Glutamate <=> L-Ornithine + N-Acetyl-L-glutamate (R02282, EC 2.3.1.35). Catalysed by glutamate N-acetyltransferase / amino-acid N-acetyltransferase: argJ.

## Leucine biosynthesis, 2-oxoisovalerate => 2-oxoisocaproate (module M00432, complete in this genome)
1) 3-Methyl-2-oxobutanoic acid + Acetyl-CoA => alpha-Isopropylmalate. alpha-Isopropylmalate + CoA <=> Acetyl-CoA + 3-Methyl-2-oxobutanoic acid + H2O (R01213, EC 2.3.3.13). Catalysed by 2-isopropylmalate synthase: leuA_1 (Asera_08390), leuA_2 (Asera_52800).
2) alpha-Isopropylmalate => (2R,3S)-3-Isopropylmalate. alpha-Isopropylmalate <=> 2-Isopropylmaleate + H2O (R03968, EC 4.2.1.33). Catalysed by 3-isopropylmalate/(R)-2-methylmalate dehydratase large subunit: leuC (Asera_52680); 3-isopropylmalate/(R)-2-methylmalate dehydratase small subunit: leuD (Asera_52670). Then: (2R,3S)-3-Isopropylmalate <=> 2-Isopropylmaleate + H2O (R04001, EC 4.2.1.33). Catalysed by 3-isopropylmalate/(R)-2-methylmalate dehydratase large subunit: leuC; 3-isopropylmalate/(R)-2-methylmalate dehydratase small subunit: leuD.
3) (2R,3S)-3-Isopropylmalate => 4-Methyl-2-oxopentanoate. (2R,3S)-3-Isopropylmalate + NAD+ <=> (2S)-2-Isopropyl-3-oxosuccinate + NADH + H+ (R04426, EC 1.1.1.85). Catalysed by 3-isopropylmalate dehydrogenase: leuB (Asera_52830). Then: 4-Methyl-2-oxopentanoate + CO2 <=> (2S)-2-Isopropyl-3-oxosuccinate (R01652). Non-enzymatic.

## Ectoine biosynthesis, aspartate => ectoine (module M00033, complete in this genome)
1) L-Aspartate => 4-Phospho-L-aspartate. ATP + L-Aspartate <=> ADP + 4-Phospho-L-aspartate (R00480, EC 2.7.2.4). Catalysed by aspartate kinase: lysC (Asera_17080).
2) 4-Phospho-L-aspartate => L-Aspartate 4-semialdehyde. L-Aspartate 4-semialdehyde + Orthophosphate + NADP+ <=> 4-Phospho-L-aspartate + NADPH + H+ (R02291, EC 1.2.1.11). Catalysed by aspartate-semialdehyde dehydrogenase: asd_1 (Asera_17070), asd_2 (Asera_50940).
3) L-Aspartate 4-semialdehyde => L-2,4-Diaminobutanoate. L-Glutamate + L-Aspartate 4-semialdehyde <=> 2-Oxoglutarate + L-2,4-Diaminobutanoate (R06977, EC 2.6.1.76). Catalysed by diaminobutyrate-2-oxoglutarate transaminase: ectB (Asera_55230).
4) L-2,4-Diaminobutanoate => N(gamma)-Acetyldiaminobutyrate. L-2,4-Diaminobutanoate + Acetyl-CoA <=> N(gamma)-Acetyldiaminobutyrate + CoA (R06978, EC 2.3.1.178). Catalysed by L-2,4-diaminobutyric acid acetyltransferase: ectA (Asera_55240).
5) N(gamma)-Acetyldiaminobutyrate => Ectoine. N(gamma)-Acetyldiaminobutyrate <=> H2O + Ectoine (R06979, EC 4.2.1.108). Catalysed by L-ectoine synthase: ectC (Asera_55220).

## Isoleucine biosynthesis, pyruvate => 2-oxobutanoate (module M00535, partly present)
1) Pyruvate => (R)-2-Methylmalate. Reaction R07399. No gene is listed for this step.
2) (R)-2-Methylmalate => 2-Methylmaleate. (R)-2-Methylmalate <=> 2-Methylmaleate + H2O (R03896, EC 4.2.1.35). Catalysed by 3-isopropylmalate/(R)-2-methylmalate dehydratase large subunit: leuC; 3-isopropylmalate/(R)-2-methylmalate dehydratase small subunit: leuD.
3) 2-Methylmaleate => D-erythro-3-Methylmalate. 2-Methylmaleate + H2O <=> D-erythro-3-Methylmalate (R03898, EC 4.2.1.35). Catalysed by 3-isopropylmalate/(R)-2-methylmalate dehydratase large subunit: leuC; 3-isopropylmalate/(R)-2-methylmalate dehydratase small subunit: leuD.
4) D-erythro-3-Methylmalate => 2-Oxobutanoate. 2-Oxobutanoate + CO2 + NADH + H+ <=> D-erythro-3-Methylmalate + NAD+ (R00994, EC 1.1.1.85). Catalysed by 3-isopropylmalate dehydrogenase: leuB.

## Further reactions
- 2-Oxoglutarate => Succinyl-CoA. 2 Reduced ferredoxin + Succinyl-CoA + CO2 + 2 H+ <=> 2 Oxidized ferredoxin + 2-Oxoglutarate + CoA (R01197, EC 1.2.7.11, 1.2.7.3). Catalysed by 2-oxoglutarate/2-oxoacid ferredoxin oxidoreductase subunit alpha: Asera_20070; 2-oxoglutarate/2-oxoacid ferredoxin oxidoreductase subunit beta: Asera_20060.
- 2-Oxoglutarate => Succinyl-CoA. 2-Oxoglutarate + CoA + NAD+ <=> Succinyl-CoA + CO2 + NADH + H+ (R08549, EC 1.2.1.105). Catalysed by dihydrolipoyl dehydrogenase: pdhD_2 (Asera_17690), pdhD_3 (Asera_36310); multifunctional 2-oxoglutarate metabolism enzyme: kgd (Asera_66010).
- 2-Oxoadipate => Glutaryl-CoA. 2-Oxoadipate + CoA + NAD+ <=> Glutaryl-CoA + CO2 + NADH + H+ (R01933, EC 1.2.1.-). Catalysed by dihydrolipoyl dehydrogenase: pdhD_2, pdhD_3.
- 2-Oxoadipate <=> L-2-Aminoadipate. L-2-Aminoadipate + 2-Oxoglutarate <=> 2-Oxoadipate + L-Glutamate (R01939, EC 2.6.1.39). Catalysed by 2-aminoadipate transaminase: avtA (Asera_11550), Asera_12230.
- Pyruvate => Acetyl-CoA. Pyruvate + CoA + NAD+ <=> Acetyl-CoA + CO2 + NADH + H+ (R00209, EC 1.2.1.104). Catalysed by pyruvate dehydrogenase E1 component subunit alpha: pdhA_2 (Asera_62930); pyruvate dehydrogenase E1 component subunit beta: Asera_62920; pyruvate dehydrogenase E1 component: aceE (Asera_54420); dihydrolipoyl dehydrogenase: pdhD_2, pdhD_3; pyruvate dehydrogenase E2 component (dihydrolipoyllysine-residue acetyltransferase): sucB (Asera_36290), Asera_62910.
- Pyruvate => Acetyl-CoA. 2 Reduced ferredoxin + Acetyl-CoA + CO2 + 2 H+ <=> 2 Oxidized ferredoxin + Pyruvate + CoA (R01196, EC 1.2.7.11). Catalysed by 2-oxoglutarate/2-oxoacid ferredoxin oxidoreductase subunit alpha: Asera_20070; 2-oxoglutarate/2-oxoacid ferredoxin oxidoreductase subunit beta: Asera_20060.
- 3-Methyl-2-oxobutanoic acid => 2-Methylpropanoyl-CoA. 3-Methyl-2-oxobutanoic acid + CoA + NAD+ <=> 2-Methylpropanoyl-CoA + CO2 + NADH + H+ (R01210, EC 1.2.1.25). Catalysed by 2-oxoisovalerate dehydrogenase E1 component subunit alpha: pdhA_1 (Asera_10600); 2-oxoisovalerate dehydrogenase E1 component subunit beta: pdhB (Asera_10610); dihydrolipoyl dehydrogenase: pdhD_2, pdhD_3; 2-oxoisovalerate dehydrogenase E2 component (dihydrolipoyl transacylase): Asera_10620.
- 2-Oxobutanoate <=> (S)-2-Aminobutanoate. (S)-2-Aminobutanoate + 2-Oxoglutarate <=> 2-Oxobutanoate + L-Glutamate (R10991, EC 2.6.1.42). Catalysed by branched-chain amino acid aminotransferase: ilvE.
- (S)-3-Methyl-2-oxopentanoic acid => (S)-2-Methylbutanoyl-CoA. (S)-3-Methyl-2-oxopentanoic acid + CoA + NAD+ <=> (S)-2-Methylbutanoyl-CoA + CO2 + NADH + H+ (R03171, EC 1.2.1.25). Catalysed by 2-oxoisovalerate dehydrogenase E1 component subunit alpha: pdhA_1; 2-oxoisovalerate dehydrogenase E1 component subunit beta: pdhB; dihydrolipoyl dehydrogenase: pdhD_2, pdhD_3; 2-oxoisovalerate dehydrogenase E2 component (dihydrolipoyl transacylase): Asera_10620.
- alpha-Isopropylmalate => (2R,3S)-3-Isopropylmalate. (2R,3S)-3-Isopropylmalate <=> alpha-Isopropylmalate (R10170, EC 4.2.1.33). Catalysed by 3-isopropylmalate/(R)-2-methylmalate dehydratase large subunit: leuC; 3-isopropylmalate/(R)-2-methylmalate dehydratase small subunit: leuD.
- (2R,3S)-3-Isopropylmalate => 4-Methyl-2-oxopentanoate. (2R,3S)-3-Isopropylmalate + NAD+ <=> 4-Methyl-2-oxopentanoate + CO2 + NADH + H+ (R10052, EC 1.1.1.85). Catalysed by 3-isopropylmalate dehydrogenase: leuB.
- 4-Methyl-2-oxopentanoate <=> L-Leucine. L-Leucine + 2-Oxoglutarate <=> 4-Methyl-2-oxopentanoate + L-Glutamate (R01090, EC 2.6.1.42). Catalysed by branched-chain amino acid aminotransferase: ilvE.
- 4-Methyl-2-oxopentanoate => 3-Methylbutanoyl-CoA. 4-Methyl-2-oxopentanoate + CoA + NAD+ <=> 3-Methylbutanoyl-CoA + CO2 + NADH + H+ (R01651, EC 1.2.1.25). Catalysed by 2-oxoisovalerate dehydrogenase E1 component subunit alpha: pdhA_1; 2-oxoisovalerate dehydrogenase E1 component subunit beta: pdhB; dihydrolipoyl dehydrogenase: pdhD_2, pdhD_3; 2-oxoisovalerate dehydrogenase E2 component (dihydrolipoyl transacylase): Asera_10620.
- L-Alanine <=> Pyruvate. L-Alanine + Glyoxylate <=> Pyruvate + Glycine (R00369, EC 2.6.1.-). Catalysed by 2-aminoadipate transaminase: avtA, Asera_12230.
- 2-(2'-Methylthio)ethylmalic acid <=> 3-(2'-Methylthio)ethylmalic acid (R08620, EC 4.2.1.170). Catalysed by 3-isopropylmalate/(R)-2-methylmalate dehydratase large subunit: leuC.
- Links 2-Oxo-5-methylthiopentanoic acid and Homomethionine. 2-Oxo-5-methylthiopentanoic acid + L-Amino acid <=> Homomethionine + 2-Oxo acid (R08622, EC 2.6.1.-). Catalysed by branched-chain amino acid aminotransferase: ilvE.
- 2-(3'-Methylthio)propylmalic acid <=> 3-(3'-Methylthio)propylmalic acid (R08624, EC 4.2.1.170). Catalysed by 3-isopropylmalate/(R)-2-methylmalate dehydratase large subunit: leuC.
- Links 2-Oxo-6-methylthiohexanoic acid and Dihomomethionine. 2-Oxo-6-methylthiohexanoic acid + L-Amino acid <=> Dihomomethionine + 2-Oxo acid (R08626, EC 2.6.1.-). Catalysed by branched-chain amino acid aminotransferase: ilvE.
- 2-(4'-Methylthio)butylmalic acid <=> 3-(4'-Methylthio)butylmalic acid (R08628, EC 4.2.1.170). Catalysed by 3-isopropylmalate/(R)-2-methylmalate dehydratase large subunit: leuC.
- 2-(5'-Methylthio)pentylmalic acid <=> 3-(5'-Methylthio)pentylmalic acid (R08634, EC 4.2.1.170). Catalysed by 3-isopropylmalate/(R)-2-methylmalate dehydratase large subunit: leuC.
- 2-(6'-Methylthio)hexylmalic acid <=> 3-(6'-Methylthio)hexylmalic acid (R08641, EC 4.2.1.170). Catalysed by 3-isopropylmalate/(R)-2-methylmalate dehydratase large subunit: leuC.
- 2-(7'-Methylthio)heptylmalic acid <=> 3-(7'-Methylthio)heptylmalic acid (R08645, EC 4.2.1.170). Catalysed by 3-isopropylmalate/(R)-2-methylmalate dehydratase large subunit: leuC.

## Modules complete in this genome
- Valine/isoleucine biosynthesis, pyruvate => valine / 2-oxobutanoate => isoleucine (M00019)
- Ornithine biosynthesis, glutamate => ornithine (M00028)
- Ectoine biosynthesis, aspartate => ectoine (M00033)
- Citrate cycle, first carbon oxidation, oxaloacetate => 2-oxoglutarate (M00010)
- Citrate cycle, second carbon oxidation, 2-oxoglutarate => oxaloacetate (M00011)
- Leucine biosynthesis, 2-oxoisovalerate => 2-oxoisocaproate (M00432)
- Pyruvate oxidation, pyruvate => acetyl-CoA (M00307)
